Path2Models BMID000000141404: Propanoate metabolism
Organism: Helicobacter pylori (strain B8)
9 reactions and 14 genes.
The model assigns no subsystems; reactions are grouped by the KEGG pathway of their KEGG reaction, so a group may be only a fragment of its pathway. Arrows are two-way because the pipeline did not curate directions.

1. Acetyl-CoA:acetyl-CoA C-acetyltransferase (MNXR341_i), EC 2.3.1.16, 2.3.1.9
   CoA + acetoacetyl-CoA(4-) <-> 2 acetyl-CoA(4-)  (intracellular)
   Genes: HPB8_890

2. Acetyl-CoA:carbon-dioxide ligase (ADP-forming) (MNXR358_i), EC 6.4.1.2
   H(+) + malonyl-CoA(5-) + ADP + phosphate <-> acetyl-CoA(4-) + ATP + bicarbonate  (intracellular)
   Genes: HPB8_418 or HPB8_419 or HPB8_596 or HPB8_753

3. (2S,3R)-3-Hydroxybutane-1,2,3-tricarboxylate hydro-lyase (MNXR3548_i), EC 4.2.1.99
   (2S,3R)-3-hydroxybutane-1,2,3-tricarboxylate <-> (Z)-but-2-ene-1,2,3-tricarboxylate + H2O  (intracellular)
   Genes: HPB8_988

4. ATP:propanoate adenylyltransferase (MNXR5887_i), EC 2.8.3.1, 6.2.1.1, 6.2.1.17
   H(+) + ATP + propionate <-> diphosphate(3-) + propanoyl-AMP(1-)  (intracellular)
   Genes: HPB8_1163

5. Propionyladenylate:CoA propionyltransferase (MNXR5630_i), EC 6.2.1.1, 6.2.1.17
   H(+) + AMP + propionyl-CoA(4-) <-> CoA + propanoyl-AMP(1-)  (intracellular)
   Genes: HPB8_1163

6. ATP:propanoate phosphotransferase (MNXR4375_i), EC 2.7.2.1, 2.7.2.15
   ATP + propionate <-> propanoyl phosphate + ADP  (intracellular)
   Genes: HPB8_648 or HPB8_649

7. propanoyl-CoA:phosphate propanoyltransferase (MNXR4501_i), EC 2.3.1.8, 2.3.1.n10
   CoA + propanoyl phosphate <-> propionyl-CoA(4-) + phosphate  (intracellular)
   Genes: HPB8_647

8. 2-oxobutanoate:ferredoxin 2-oxidoreductase (CoA-propanoylating) (MNXR6978_i), EC 1.2.7.1, 1.2.7.2
   2 H(+) + CO(2) + 2 reduced ferredoxin + propionyl-CoA(4-) <-> CoA + 2-oxobutanoate + 2 oxidized ferredoxin  (intracellular)
   Genes: HPB8_393 or HPB8_394 or HPB8_395 or HPB8_396

9. Propan-2-ol:NADP+ oxidoreductase (MNXR643_i), EC 1.1.1.2, 1.1.1.80
   H(+) + acetone + NADPH <-> propan-2-ol + NADP(+)  (intracellular)